Published model iAI549: Glycine and Serine Metabolism
Organism: an organism that the file does not name
2 reactions and 2 genes.
The model file names no subsystems; reactions are grouped by the subsystem or pathway that their identifiers have in BiGG, VMH, KEGG or MetaCyc, so a group may be only a fragment of its pathway.

1. phosphoglycerate dehydrogenase (PGCD), EC 1.1.1.95
   3 Phospho D glycerate + NAD+ => 3 Phosphohydroxypyruvate + H + Nicotinamide adenine dinucleotide reduced  (cytosol)
   Genes: 145

2. phosphoserine phosphatase L serine (PSP_L), EC 3.1.3.3
   H2O + O Phospho L serine => Phosphate + L Serine  (cytosol)
   Genes: 324